iML1515-ROS (RamanLab/minRerouting): Alanine and Aspartate Metabolism
Organism: Escherichia coli str. K-12 substr. MG1655
9 reactions and 13 genes.
The model file names no subsystems; reactions are grouped by the subsystem or pathway that their identifiers have in BiGG, VMH, KEGG or MetaCyc, so a group may be only a fragment of its pathway.

reaction | equation | compartment | EC | gene rule | PMID
ALAR: Alanine racemase | L-Alanine ⇌ D-Alanine | cytosol | 5.1.1.1 | dadX [b1190] or alr [b4053] | -
DAAD: D-Amino acid dehydrogenase | 1.0009 D-Alanine + FAD + 1.0009 H2O + 0.00110769 O2 → FADH2 + 0.000685973 Hydrogen peroxide + 0.000421718 H+ + 1.0009 Ammonium + 0.000421718 Superoxide anion + 1.0009 Pyruvate | cytosol | 1.4.99.1 | dadA [b1189] | - Closed in the default model.
ALATA_L: L-alanine transaminase | 2-Oxoglutarate + L-Alanine ⇌ L-Glutamate + Pyruvate | cytosol | 2.6.1.2 | alaA [b2290] or alaC [b2379] | -
ASPTA: Aspartate transaminase | 2-Oxoglutarate + L-Aspartate ⇌ L-Glutamate + Oxaloacetate | cytosol | 2.6.1.1 | aspC [b0928] or tyrB [b4054] | -
ASNNpp: L-asparaginase | L-Asparagine + H2O → L-Aspartate + Ammonium | periplasm | 3.5.1.1, 3.5.1.38, 3.5.5.4 | ansB [b2957] | - Closed in the default model.
ASNN: L-asparaginase | L-Asparagine + H2O → L-Aspartate + Ammonium | cytosol | 3.5.1.1, 3.5.1.38, 3.5.5.4 | ansA [b1767] or iaaA [b0828] | -
ASNS1: Asparagine synthase (glutamine-hydrolysing) | L-Aspartate + ATP + L-Glutamine + H2O → AMP + L-Asparagine + L-Glutamate + H+ + Diphosphate | cytosol | 6.3.5.4 | asnB [b0674] | -
ASNS2: Asparagine synthetase | L-Aspartate + ATP + Ammonium → AMP + L-Asparagine + H+ + Diphosphate | cytosol | 6.3.1.1, 6.3.5.4 | asnA [b3744] or asnB [b0674] | -
ASPT: L-aspartase | L-Aspartate → Fumarate + Ammonium | cytosol | 4.3.1.1 | aspA [b4139] | - Closed in the default model.